Beta oxidation of phytanic acid (peroxisomal) in Homo sapiens
Subsystem of RPMI_8226 (SysBioChalmers/EnzymeConstrained_humanModels), a genome-scale metabolic model of Homo sapiens. It holds 21 reactions and 17 genes.

reaction | equation | compartment | EC | gene rule | PMID
HMR_3480 | AMP + phytanoyl-CoA + PPi <=> ATP + CoA + phytanic acid | cytosol | 6.2.1.24 | SLC27A2 | 11356164
HMR_3482 | AMP + phytanoyl-CoA + PPi <=> ATP + CoA + phytanic acid | peroxisome | 6.2.1.24 | SLC27A2 | 11356164, 10198260
HMR_3484 | AKG + O2 + phytanoyl-CoA => 2-hydroxyphytanoyl-CoA + CO2 + succinate | peroxisome | 1.14.11.18 | PHYH | 8954107, 16186124, 11555634
HMR_3486 | 2-hydroxyphytanoyl-CoA => 2(S)-pristanal + formyl-CoA | peroxisome | 4.1.-.- | HACL1 | 10468558, 9166898
HMR_3488 | 2(S)-pristanal + H2O + NAD+ => (2R,6S,10S)-pristanate + 2 H+ + NADH | peroxisome | 1.14.11.18 | PHYH | 9662422, 11356164
HMR_3489 | (2R,6S,10S)-pristanate + ATP + CoA <=> (2S)-pristanoyl-CoA + AMP + PPi | peroxisome | 6.2.1.3 | ACSL4 or ACSL3 or SLC27A2 or ACSL1 or ACSL5 | 11356164
Alpha-Methylacyl Coenzyme A Racemase | (2R)-pristanoyl-CoA <=> (2S)-pristanoyl-CoA | peroxisome | 5.1.99.4 | AMACR | 11060344, 11060359, 7649182
HMR_3498 | (2S)-pristanoyl-CoA + O2 => H2O2 + trans-2,3-dehydropristanoyl-CoA | peroxisome | 1.3.3.6 | ACOX3 or ACOX1 | 11356164, 9271077, 8387517, 8943006, 15599942
HMR_3501 | H2O + trans-2,3-dehydropristanoyl-CoA => 3-hydroxypristanoyl-CoA | peroxisome | 4.2.1.17 | HADHA and EHHADH and ECI1 and ECI2 | 11060359, 16385454, 8902629, 9089413
HMR_3503 | 3-hydroxypristanoyl-CoA + NAD+ => 3-ketopristanoyl-CoA + H+ + NADH | peroxisome | 1.1.1.35, 1.1.1.211 | ACAA1 and EHHADH and HSD17B4 | 11060359, 16385454, 8902629, 9089413
4, 8, 12-Trimethyltridecanoyl Coenzyme A:Propanoyl Coenzyme A C2-4, 8, 12-Trimethyltridecanoyltransferase | 3-ketopristanoyl-CoA + CoA => 4,8,12-trimethyltridecanoyl-CoA + propanoyl-CoA | peroxisome | 2.3.1.154 | ACAA1 and MYO5B | 10706581, 16685654
HMR_3506 | 4,8,12-trimethyltridecanoyl-CoA + O2 => (4R,8R,12R)-trimethyl-(2E)-tridecenoyl-CoA + H2O2 | peroxisome | 1.3.3.6 | ACOX3 or ACOX1 | 11356164, 9271077, 9469587
HMR_3508 | (4R,8R,12R)-trimethyl-(2E)-tridecenoyl-CoA + H2O => 3(R)-hydroxy-(4R,8R,12R)-trimethyl-tridecanoyl-CoA | peroxisome | 4.2.1.17 | HADHA and EHHADH and ECI1 and ECI2 | 11060359
HMR_3509 | 3(R)-hydroxy-(4R,8R,12R)-trimethyl-tridecanoyl-CoA + NAD+ => 3-oxo-(4R,8R,12R)-trimethyl-tridecanoyl-CoA + H+ + NADH | peroxisome | 1.1.1.35, 1.1.1.211 | ACAA1 and EHHADH and HSD17B4 | 11060359
HMR_3510 | 3-oxo-(4R,8R,12R)-trimethyl-tridecanoyl-CoA + CoA => (2R,6R,10R)-trimethyl-hendecanoyl-CoA + acetyl-CoA | peroxisome | 2.3.1.16 | ACAA1 and MYO5B | 11060359
HMR_3511 | (2R,6R,10R)-trimethyl-hendecanoyl-CoA => (2S,6R,10R)-trimethyl-hendecanoyl-CoA | peroxisome | 5.1.99.4 | AMACR | 11060359
HMR_3512 | (2S,6R,10R)-trimethyl-hendecanoyl-CoA + O2 => (2S,6R,10R)-trimethyl-(2E)-hendecenoyl-CoA + H2O2 | peroxisome | 1.3.3.6 | ACOX3 or ACOX1 | 11356164, 9271077
HMR_3513 | (2S,6R,10R)-trimethyl-(2E)-hendecenoyl-CoA + H2O => 3(R)-hydroxy-(2S,6R,10)-trimethyl-hendecanoyl-CoA | peroxisome | 4.2.1.17 | HADHA and EHHADH and ECI1 and ECI2 | 11060359
HMR_3514 | 3(R)-hydroxy-(2S,6R,10)-trimethyl-hendecanoyl-CoA + NAD+ => 3-oxo-(2S,6R,10R)-trimethyl-hendecanoyl-CoA + H+ + NADH | peroxisome | 1.1.1.35, 1.1.1.211 | ACAA1 and EHHADH and HSD17B4 | 11060359
HMR_3515 | 3-oxo-(2S,6R,10R)-trimethyl-hendecanoyl-CoA + CoA => 4(R),8-dimethyl-nonanoyl-CoA + propanoyl-CoA | peroxisome | 2.3.1.154 | ACAA1 and MYO5B | 11060359
HMR_3493 | (2R)-pristanoyl-CoA + AMP + PPi <=> ATP + CoA + pristanic acid | peroxisome | 6.2.1.- | SLC27A2 | 11356164, 10198260

Genes: SLC27A2, PHYH, HACL1, ACSL4, ACSL3, ACSL1, ACSL5, AMACR, ACOX3, ACOX1, HADHA, EHHADH, ECI1, ECI2, ACAA1, HSD17B4, MYO5B